# TCA Cycle (SMP0518603)

Organism: Eikenella corrodens ATCC 23834
Category: Metabolite Pathway / Metabolic
Propagated by homology from SMP0000802

## Summary
The citric acid cycle (also named tricarboxylic acid (TCA) cycle or the Krebs cycle), is a collection of 9 enzyme-catalyzed chemical reactions that occur in all living cells undergoing aerobic respiration. The citric acid cycle itself was officially identified in 1937 by Hans Adolf Krebs, who received the Nobel Prize for this discovery in 1953. In eukaryotes, the citric acid cycle occurs in the mitochondria. In prokaryotes, the TCA cycle occurs in the cytoplasm. The TCA cycle starts with acetyl-CoA, which is the “fuel†for the entire cycle. This important molecule comes from the breakdown of glycogen (a stored form of glucose), fats, and many amino acids. At beginning, acetyl-CoA first transfers its 2-carbon acetyl group to the 4-carbon acceptor compound called oxaloacetate to form the 6-carbon compound (citrate) for which the cycle is named. The resulting citrate will have numbers of chemical transformations, whereby it loses one carboxyl group (leading to the 5-carbon compound called alpha-ketoglutarate) and then a second carboxyl group (leading to the 4-carbon compound called succinate). Succinate molecule is further oxidized to fumarate, then malate and finally oxaloacetate. The regeneration of the 4-carbon oxaloacetate, allows the TCA cycle to continue. Oxidation step generates energy that is transferring energy-rich electrons for NAD+ to form NADH in TCA cycle. Each acetyl group will generate 3 NADH in TCA cycle.